A KEGG organism pathway
Organism: Streptococcus thermophilus S9 (Prokaryotes > Bacteria > Bacilli > Streptococcus)
Genes are placed on KEGG's reference pathway by orthology. The organism may not use every step.

## Genes
  AVT04_04565: tRNA-Met [K14230]
  AVT04_04830: tRNA-Met [K14230]
  AVT04_04840: tRNA-Met [K14230]
  AVT04_04845: tRNA-Met [K14230]
  dnaK (AVT04_04270): molecular chaperone DnaK [K04043]
  groEL (AVT04_03780): molecular chaperone GroEL [K04077; EC 5.6.1.7]

Name of this pathway: Integrated stress response (ISR) signaling pathway - Streptococcus thermophilus S9
KEGG pathway sths04156
Class: Cellular Processes > Cell growth and death
